Pathway: Protein processing in endoplasmic reticulum - Bordetella bronchiseptica RB50
KEGG pathway bbr04141
Organism: Bordetella bronchiseptica RB50 (Prokaryotes > Bacteria > Betaproteobacteria > Bordetella)
Projected from a reference pathway through KEGG orthologs, so not all of it need apply to this organism.
Class: Genetic Information Processing > Folding, sorting and degradation

Genes:
  htpG (BB0501): heat shock protein [K04079]
  BB1249: heat shock protein [K13993]
